Propanoate metabolism in Megasphaera elsdenii (metagenomic species pangenome msp_0501)
Subsystem of Gut microbiome atlas model msp_0501, a genome-scale metabolic model of Megasphaera elsdenii (metagenomic species pangenome msp_0501). It holds 14 reactions.
The model file names no subsystems; reactions are grouped by the subsystem or pathway that their identifiers have in BiGG, VMH, KEGG or MetaCyc, so a group may be only a fragment of its pathway.

1. Malonyl-CoA:pyruvate carboxyltransferase, EC 2.1.3.1
   Pyruvate + Malonyl-CoA <-> Acetyl-CoA + Oxaloacetate  (cytosol)

2. Acetoacetyl-CoA:acetate CoA-transferase, EC 2.8.3.8
   Acetate + Acetoacetyl-CoA <-> Acetyl-CoA + Acetoacetate  (cytosol)

3. Propinol adenylate:CoA ligase (AMP-forming), EC 6.2.1.1, 6.2.1.17
   CoA + Propionyladenylate -> AMP + Propionyl-CoA  (cytosol)

4. acetyl-CoA:phosphate acetyltransferase, EC 2.3.1.8
   Phosphate + H+ + Propionyl-CoA <-> CoA + Propionyl phosphate  (cytosol)

5. ATP:acetate phosphotransferase, EC 2.7.2.1, 2.7.2.15
   ADP + Propionyl phosphate -> ATP + H+ + Propionate  (cytosol)

6. Acetyl-CoA:propanoate CoA-transferase, EC 2.8.3.1
   Propionate + Lactoyl-CoA <-> Propionyl-CoA + L-Lactate  (cytosol)

7. Propanoyl-CoA:(acceptor) 2,3-oxidoreductase, EC 1.3.99.3
   Propionyl-CoA + Electron-transferring flavoprotein <-> Acrylyl-CoA + Reduced electron-transferring flavoprotein  (cytosol)

8. Lactoyl-CoA hydro-lyase, EC 4.2.1.54
   Lactoyl-CoA <-> H2O + Acrylyl-CoA  (cytosol)

9. 2-oxobutanoate:ferredoxin 2-oxidoreductase (CoA-propanoylating), EC 1.2.7.1, 1.2.7.2
   CoA + 2-Oxobutyrate + 2 Oxidizedferredoxin <-> CO2 + 2 H+ + Propionyl-CoA + 2 Reducedferredoxin  (cytosol)

10. 2-Hydroxybutyrate:NAD+ oxidoreductase, EC 1.1.1.27
   NADH + H+ + 2-Oxobutyrate -> NAD + 2-Hydroxybutyrate  (cytosol)

11. Glycerone-phosphate phospho-lyase, EC 4.2.3.3
   Glycerone-phosphate -> Phosphate + H+ + 2-Oxopropanal  (cytosol)

12. Propanoate:CoA ligase (AMP-forming), EC 6.2.1.1, 6.2.1.17
   PPi + Propionyladenylate -> ATP + H+ + Propionate  (cytosol)

13. Propane-1,3-diol:NAD+ 1-oxidoreductase, EC 1.1.1.202
   NADH + H+ + Propanal -> NAD + Optal  (cytosol)

14. Acetyl-CoA:formate C-acetyltransferase, EC 2.3.1.54
   CoA + 2-Oxobutyrate -> Formate + Propionyl-CoA  (cytosol)